One subsystem of Lactobacillus sp. UMNPBX14 (Tjmoutinho/Lactobacillus), a genome-scale metabolic model of Lactobacillus sp. UMNPBX14: 4 reactions and 3 genes.
The model file names no subsystems; reactions are grouped by the subsystem or pathway that their identifiers have in BiGG, VMH, KEGG or MetaCyc, so a group may be only a fragment of its pathway.

reaction | equation | compartment | EC | gene rule | PMID
rxn04779 | H2O + H+ + Cyromazine ⇌ NH3 + N-Cyclopropylammeline | cytosol | 3.5.4.- | 2042033_._3_._peg_._728 | -
rxn04780 | H2O + H+ + N-Cyclopropylammeline ⇌ NH3 + N-Cyclopropylammelide | cytosol | 3.5.4.- | 2042033_._3_._peg_._728 | -
rxn04781 | H2O + H+ + N-Cyclopropylammelide ⇌ Cyanuric acid + Cyclopropylamine | cytosol | 3.5.4.- | 2042033_._3_._peg_._728 | -
biuret amidohydrolase | H2O + Biuret ⇌ NH3 + Allophanate | cytosol | 3.5.1.84 | 2042033_._3_._peg_._1154 or 2042033_._3_._peg_._316 | -

Subsystem: Atrazine degradation